One subsystem of KBase model GCF_001636015.1, a genome-scale metabolic model of Moraxella ovis: 3 reactions and 3 genes.
The model file names no subsystems; reactions are grouped by the subsystem or pathway that their identifiers have in BiGG, VMH, KEGG or MetaCyc, so a group may be only a fragment of its pathway.

1. ATP:acetate phosphotransferase, EC 2.7.2.1, 2.7.2.15
   ATP + Acetate <-> ADP + Acetylphosphate  (cytosol)
   Genes: MOVS_RS08155

2. acetyl-CoA:phosphate acetyltransferase, EC 2.3.1.8
   Phosphate + Acetyl-CoA <-> CoA + Acetylphosphate  (cytosol)
   Genes: MOVS_RS08150

3. Taurine, 2-oxoglutarate:O2 oxidoreductase (sulfite-forming), EC 1.14.11.17
   O2 + 2-Oxoglutarate + Taurine -> CO2 + Succinate + Sulfite + Aminoacetaldehyde  (cytosol)
   Genes: MOVS_RS09635

Subsystem: Taurine and hypotaurine metabolism